One subsystem of AGORA2 Salmonella enterica subsp enterica serovar Agona str 45 E 09, a genome-scale metabolic model of Salmonella enterica subsp enterica serovar Agona str 45 E 09, version 2.01: 3 reactions and 9 genes.

reaction | equation | compartment | EC | gene rule | PMID
Superoxide Dismutase | 2 proton + 2 superoxide → Hydrogen peroxide + O2 | cytosol | 1.15.1.1 | SA45_RS17635 or (WP_000007294.1 or SA45_RS09225) or SA45_RS09265 or WP_000122632.1 | -
hydrogen peroxide reductase (thioredoxin) | Hydrogen peroxide + Reduced thioredoxin → 2 Water + Oxidized thioredoxin | cytosol | 1.11.1.7 | SA45_RS21780 | -
Hydrogen-Peroxide:Hydrogen-Peroxide Oxidoreductase Ec:1.11.1.6 | 2 Hydrogen peroxide → 2 Water + O2 | cytosol | 1.11.1.6 | (SA45_RS15215 or WP_000019105.1 or SA45_RS17890) or (SA45_RS15215 or WP_000019105.1 or SA45_RS17890) | -

Genes: SA45_RS17635, WP_000007294.1, SA45_RS09225, SA45_RS09265, WP_000122632.1, SA45_RS21780, SA45_RS15215, WP_000019105.1, SA45_RS17890

Subsystem: ROS detoxification